Central Metabolism in an organism or community that the file does not name
Subsystem of SRR9220536.asm1 (Gibbons-Lab/2021_microbiome_course_data), a genome-scale metabolic model of an organism or community that the file does not name. It holds 7 reactions and 12 genes.
The model file names no subsystems; reactions are grouped by the subsystem or pathway that their identifiers have in BiGG, VMH, KEGG or MetaCyc, so a group may be only a fragment of its pathway.

1. 1,3-propanediol dehydrogenase, EC 1.1.1.202
   3-Hydroxypropanal + H+ + NADH <=> 1,3-Propanediol + NAD+  (cytosol)
   Genes: k141_130_45

2. Glycerol-3-phosphate dehydrogenase (FAD), EC 1.1.5.3, 1.1.99.5
   FAD + Glycerol 3-phosphate <=> Dihydroxyacetone phosphate + FADH2  (cytosol)
   Genes: k141_52_131

3. Isobutyryl-CoA mutase, EC 5.4.99.13
   Butanoyl-CoA <=> Isobutyryl-CoA  (cytosol)
   Genes: k141_137_67

4. Inositol 2-dehydrogenase, EC 1.1.1.18
   Myo-Inositol + NAD+ => 2-Inosose + H+ + NADH  (cytosol)
   Genes: k141_65_13

5. 3-oxoacid CoA-transferase (Succinyl-CoA: acetoacetate), EC 2.8.3.5
   Acetoacetate + Succinyl-CoA <=> Acetoacetyl-CoA + Succinate  (cytosol)
   Genes: k141_137_64 or k141_70_155 or (k141_70_154 and k141_70_155)

6. Fumarate reductase / succinate dehydrogenase (irreversible) (periplasmic, membrane potential dissipating)
   2 H+ [periplasm] + Menaquinone 8 [cytosol] + Succinate [cytosol] => Fumarate [cytosol] + 2 H+ [cytosol] + Menaquinol 8 [cytosol]
   Genes: k141_176_123

7. Pyruvate,phosphate dikinase., EC 2.7.9.1
   ATP + Phosphate + Pyruvate => AMP + H+ + Phosphoenolpyruvate + Diphosphate  (cytosol)
   Genes: k141_137_172 or k141_169_106 or k141_169_83 or k141_65_92